Aminoacyl-tRNA biosynthesis in Escherichia coli (strain B / REL606)
Subsystem of Path2Models BMID000000140505, a genome-scale metabolic model of Escherichia coli (strain B / REL606). It holds 23 reactions and 50 genes.
The model assigns no subsystems; reactions are grouped by the KEGG pathway of their KEGG reaction, so a group may be only a fragment of its pathway. Arrows are two-way because the pipeline did not curate directions.

- H(+) + phosphate + L-selenocysteinyl-tRNA(Sec) ⇌ selenophosphate + L-seryl-tRNA(Sec) in the intracellular. selenophosphate:L-seryl-tRNASec selenium transferase (EC 2.9.1.1), encoded by ECB_03446 or MetaCyc_GCQD_3681_MONOMER.
- H(+) + ATP + L-serine + tRNA(Sec) ⇌ diphosphate(3-) + AMP + L-seryl-tRNA(Sec) in the intracellular. L-serine:tRNASec ligase (AMP-forming) (EC 6.1.1.11), encoded by ECB_00897 or MetaCyc_GCQD_1096_MONOMER.
- ATP + L-glutamate + tRNA(Glu) ⇌ diphosphate(3-) + AMP + L-glutamyl-tRNA(Glu) in the intracellular. L-glutamate:tRNA(Glu) ligase (AMP-forming) (EC 6.1.1.17, 6.1.1.24), encoded by ECB_02306 or MetaCyc_GCQD_2516_MONOMER.
- H(+) + diphosphate(3-) + AMP + L-isoleucyl-tRNA(Ile) ⇌ L-isoleucine zwitterion + ATP + tRNA(Ile) in the intracellular. L-Isoleucine:tRNA(Ile) ligase (AMP-forming) (EC 6.1.1.5), encoded by ECB_00030 or MetaCyc_GCQD_208_MONOMER.
- H(+) + diphosphate(3-) + AMP + Asn-tRNA(Asn) ⇌ L-asparagine zwitterion + ATP + tRNA(Asn) in the intracellular. L-Asparagine:tRNA(Asn) ligase (AMP-forming) (EC 6.1.1.22), encoded by ECB_00934 or MetaCyc_GCQD_1133_MONOMER.
- H(+) + diphosphate(3-) + AMP + L-histidyl-tRNA(His) ⇌ L-histidine zwitterion + ATP + tRNA(His) in the intracellular. L-Histidine:tRNA(His) ligase (AMP-forming) (EC 6.1.1.21), encoded by ECB_02406 or MetaCyc_GCQD_2620_MONOMER.
- H(+) + diphosphate(3-) + AMP + L-phenylalanyl-tRNA(Phe) ⇌ ATP + tRNA(Phe) + L-phenylalanine in the intracellular. L-Phenylalanine:tRNA(Ala) ligase (AMP-forming) (EC 6.1.1.20), encoded by ECB_01682 or ECB_01683 or MetaCyc_GCQD_1883_MONOMER or MetaCyc_GCQD_1882_MONOMER.
- 2 H(+) + diphosphate(3-) + AMP + Arg-tRNA(Arg) ⇌ ATP + L-argininium(1+) + tRNA(Arg) in the intracellular. L-Arginine:tRNA(Arg) ligase (AMP-forming) (EC 6.1.1.19), encoded by ECB_01847 or MetaCyc_GCQD_2047_MONOMER.
- H(+) + diphosphate(3-) + AMP + Gln-tRNA(Gln) ⇌ ATP + L-glutamine zwitterion + tRNA(Gln) in the intracellular. L-Glutamine:tRNA(Gln) ligase (AMP-forming) (EC 6.1.1.18), encoded by ECB_00637 or MetaCyc_GCQD_828_MONOMER.
- H(+) + ATP + L-cysteine zwitterion + tRNA(Cys) ⇌ diphosphate(3-) + AMP + L-cysteinyl-tRNA(Cys) in the intracellular. L-Cysteine:tRNA(Cys) ligase (AMP-forming) (EC 6.1.1.16), encoded by ECB_00476 or MetaCyc_GCQD_662_MONOMER.
- H(+) + diphosphate(3-) + AMP + glycyl-tRNA(Gly) ⇌ glycine + ATP + tRNA(Gly) in the intracellular. glycine:tRNA(Gly) ligase (AMP-forming) (EC 6.1.1.14), encoded by ECB_03410 or ECB_03411 or MetaCyc_GCQD_3646_MONOMER or MetaCyc_GCQD_3645_MONOMER.
- ATP + L-aspartate(1-) + tRNA(Asp) ⇌ diphosphate(3-) + AMP + L-aspartyl-tRNA(Asn) in the intracellular. L-Aspartate:tRNA(Asp) ligase (AMP-forming) (EC 6.1.1.12, 6.1.1.23), encoded by ECB_01837 or MetaCyc_GCQD_2037_MONOMER.
- H(+) + diphosphate(3-) + AMP + L-seryl-tRNA(Ser) ⇌ ATP + L-serine + tRNA(Ser) in the intracellular. L-Serine:tRNA(Ser) ligase (AMP-forming) (EC 6.1.1.11), encoded by ECB_00897 or MetaCyc_GCQD_1096_MONOMER.
- H(+) + diphosphate(3-) + AMP + Met-tRNA(Met) ⇌ ATP + L-methionine zwitterion + tRNA(Met) in the intracellular. L-Methionine:tRNAMet ligase (AMP-forming) (EC 6.1.1.10), encoded by ECB_02044 or MetaCyc_GCQD_2251_MONOMER.
- H(+) + diphosphate(3-) + AMP + L-valyl-tRNA(Val) ⇌ L-valine zwitterion + ATP + tRNA(Val) in the intracellular. L-Valine:tRNAVal ligase (AMP-forming) (EC 6.1.1.9), encoded by ECB_04124 or MetaCyc_GCQD_4387_MONOMER.
- H(+) + diphosphate(3-) + AMP + Ala-tRNA(Ala) ⇌ ATP + L-alanine zwitterion + tRNA(Ala) in the intracellular. L-Alanine:tRNA(Ala) ligase (AMP-forming) (EC 6.1.1.7), encoded by ECB_02547 or MetaCyc_GCQD_2769_MONOMER.
- H(+) + ATP + L-lysinium(1+) + MNXM95609 ⇌ diphosphate(3-) + AMP + L-lysyl-tRNA(Lys) in the intracellular. L-Lysine:tRNALys ligase (AMP-forming) (EC 6.1.1.6), encoded by ECB_02722 or ECB_04000 or ECB_04027 or MetaCyc_GCQD_2946_MONOMER or MetaCyc_GCQD_4261_MONOMER.
- H(+) + diphosphate(3-) + AMP + Leu-tRNA(Leu) ⇌ L-leucine zwitterion + ATP + tRNA(Leu) in the intracellular. L-Leucine:tRNA(Leu) ligase (AMP-forming) (EC 6.1.1.4), encoded by ECB_00611 or MetaCyc_GCQD_796_MONOMER.
- H(+) + diphosphate(3-) + AMP + L-threonyl-tRNA(Thr) ⇌ L-threonine zwitterion + ATP + tRNA(Thr) in the intracellular. L-Threonine:tRNA(Thr) ligase (AMP-forming) (EC 6.1.1.3), encoded by ECB_01688 or MetaCyc_GCQD_1888_MONOMER.
- H(+) + diphosphate(3-) + AMP + L-tryptophyl-tRNA(Trp) ⇌ ATP + tRNA(Trp) + L-tryptophan zwitterion in the intracellular. L-Tryptophan -tRNA(Trp) ligase (AMP-forming) (EC 6.1.1.2), encoded by ECB_03236 or MetaCyc_GCQD_3470_MONOMER.
- H(+) + diphosphate(3-) + AMP + L-tyrosyl-tRNA(Tyr) ⇌ ATP + L-tyrosine zwitterion + tRNA(Tyr) in the intracellular. L-Tyrosine:tRNA(Tyr) ligase (AMP-forming) (EC 6.1.1.1), encoded by ECB_01607 or MetaCyc_GCQD_1805_MONOMER.
- H(+) + diphosphate(3-) + AMP + L-prolyl-tRNA(Pro) ⇌ L-proline + ATP + tRNA(Pro) in the intracellular. L-proline:tRNA(Pro) ligase (AMP-forming) (EC 6.1.1.15), encoded by ECB_00193 or MetaCyc_GCQD_371_MONOMER.
- (6S)-5,6,7,8-tetrahydrofolate + N-formylmethionyl-tRNA(fMet) ⇌ 10-formyltetrahydrofolate(2-) + Met-tRNA(Met) in the intracellular. 10-Formyltetrahydrofolate:L-methionyl-tRNA N-formyltransferase (EC 2.1.2.9), encoded by ECB_03138.

Genes: ECB_03446, MetaCyc_GCQD_3681_MONOMER, ECB_03138, ECB_02306, MetaCyc_GCQD_2516_MONOMER, ECB_00030, MetaCyc_GCQD_208_MONOMER, ECB_00934, MetaCyc_GCQD_1133_MONOMER, ECB_02406, MetaCyc_GCQD_2620_MONOMER, ECB_01682, ECB_01683, MetaCyc_GCQD_1883_MONOMER, MetaCyc_GCQD_1882_MONOMER, ECB_01847, MetaCyc_GCQD_2047_MONOMER, ECB_00637, MetaCyc_GCQD_828_MONOMER, ECB_00476, MetaCyc_GCQD_662_MONOMER, ECB_03410, ECB_03411, MetaCyc_GCQD_3646_MONOMER, MetaCyc_GCQD_3645_MONOMER, ECB_01837, MetaCyc_GCQD_2037_MONOMER, ECB_00897, MetaCyc_GCQD_1096_MONOMER, ECB_02044, MetaCyc_GCQD_2251_MONOMER, ECB_04124, MetaCyc_GCQD_4387_MONOMER, ECB_02547, MetaCyc_GCQD_2769_MONOMER, ECB_02722, ECB_04000, ECB_04027, MetaCyc_GCQD_2946_MONOMER, MetaCyc_GCQD_4261_MONOMER, ECB_00611, MetaCyc_GCQD_796_MONOMER, ECB_01688, MetaCyc_GCQD_1888_MONOMER, ECB_03236, MetaCyc_GCQD_3470_MONOMER, ECB_01607, MetaCyc_GCQD_1805_MONOMER, ECB_00193, MetaCyc_GCQD_371_MONOMER